Sulfur metabolism in an organism or community that the file does not name
Subsystem of C_bolteae (behzadk/ParaGEM), a genome-scale metabolic model of an organism or community that the file does not name. It holds 4 reactions and 1 gene.
The model file names no subsystems; reactions are grouped by the subsystem or pathway that their identifiers have in BiGG, VMH, KEGG or MetaCyc, so a group may be only a fragment of its pathway.

reaction | equation | compartment | EC | gene rule | PMID
FMNH2 dependent monooxygenase | Reduced FMN + O2 + Taurine => Aminoacetaldehyde + FMN + H+ + H2O + Sulfite | cytosol | - | - | -
Aminoacetaldehyde oxidation | Aminoacetaldehyde + H2O + Nicotinamide adenine dinucleotide => Glycine + 2 H+ + Nicotinamide adenine dinucleotide - reduced | cytosol | - | EDP14350_1 | -
Thiosulfate Reductase | 2 Reduced glutathione + Thiosulfate <=> Oxidized glutathione + Hydrogen sulfide + Sulfite | cytosol | 2.8.1.3 | - | -
Metanesulfonate reductase  NADPH2 | 3 H2O + 3 Nicotinamide adenine dinucleotide phosphate + Methanethiol <=> 4 H+ + Methanesulfonate + 3 Nicotinamide adenine dinucleotide phosphate - reduced | cytosol | 1.8.2.2 | - | -